Valine, leucine and isoleucine degradation - Lactobacillus johnsonii NCC 533
KEGG pathway ljo00280
Organism: Lactobacillus johnsonii NCC 533 (Prokaryotes > Bacteria > Bacilli > Lactobacillus)
Projected from a reference pathway through KEGG orthologs, so not all of it need apply to this organism.
Class: Metabolism > Amino acid metabolism

## Reactions
- Acetyl-CoA <=> Acetoacetyl-CoA. 2 Acetyl-CoA <=> CoA + Acetoacetyl-CoA (R00238, EC 2.3.1.9). Catalysed by acetyl-CoA C-acetyltransferase: LJ_1609.
- Acetyl-CoA + Acetoacetyl-CoA => (S)-3-Hydroxy-3-methylglutaryl-CoA. (S)-3-Hydroxy-3-methylglutaryl-CoA + CoA <=> Acetyl-CoA + H2O + Acetoacetyl-CoA (R01978, EC 2.3.3.10). Catalysed by hydroxymethylglutaryl-CoA synthase: LJ_1607.
